One subsystem of iteration3_140423_iDMisotopomer_Toya2010comparison_PGI (dmccloskey/SBaaS), a genome-scale metabolic model of Escherichia coli str. K-12 substr. MG1655: 11 reactions and 11 genes.

reaction | equation | compartment | EC | gene rule | PMID
alanine racemase | L-Alanine -> D-Alanine | cytoplasm | 5.1.1.1 | dadX or alr | -
D-Amino acid dehydrogenase | FAD + H2O + D-Alanine -> Ammonium + Pyruvate + FADH2 | cytoplasm | 1.4.99.1 | dadA | -
ALATA_L_reverse | L-Glutamate + Pyruvate -> L-Alanine + 2-Oxoglutarate | cytoplasm | - | alaA or alaC | -
L-alanine transaminase | L-Alanine + 2-Oxoglutarate -> L-Glutamate + Pyruvate | cytoplasm | 2.6.1.2 | alaA or alaC | -
ASPTA_reverse | L-Glutamate + Oxaloacetate -> L-Aspartate + 2-Oxoglutarate | cytoplasm | - | aspC | -
aspartate transaminase | L-Aspartate + 2-Oxoglutarate -> L-Glutamate + Oxaloacetate | cytoplasm | 2.6.1.1 | aspC | -
asparagine synthase (glutamine-hydrolysing) | H2O + L-Aspartate + ATP + L-Glutamine -> L-Glutamate + H+ + AMP + Diphosphate + L-Asparagine | cytoplasm | 6.3.5.4 | asnB | -
L-asparaginase | L-Asparagine + H2O -> L-Aspartate + Ammonium | cytoplasm | 3.5.1.1, 3.5.1.38, 3.5.5.4 | ansA or iaaA | -
asparagine synthetase | L-Aspartate + Ammonium + ATP -> H+ + L-Asparagine + AMP + Diphosphate | cytoplasm | 6.3.1.1, 6.3.5.4 | asnA | -
L-aspartase | L-Aspartate -> Fumarate + Ammonium | cytoplasm | 4.3.1.1 | aspA | -
ALAR_reverse | D-Alanine -> L-Alanine | cytoplasm | - | dadX or alr | -

Genes: dadX, alr, alaA, alaC, ansA, iaaA, asnB, asnA, aspA, aspC, dadA

Subsystem: Alanine and Aspartate Metabolism